One subsystem of blankName (JBiaggi/GECKO), a genome-scale metabolic model of Yarrowia lipolytica CLIB122: 7 reactions and 3 genes.

1. pyridoxine kinase
   ATP + pyridoxine + 0.0771562 prot_Q6CHH8 -> H+_p+1 + ADP + pyridoxine 5'-phosphate  (cytoplasm)
   Genes: YALI0A08668g

2. pyridoxine 5'-phosphate oxidase
   oxygen + pyridoxine 5'-phosphate + 7.2622 prot_Q6C946 -> hydrogen peroxide + pyridoxal 5'-phosphate  (cytoplasm)
   Genes: YALI0D14322g

3. pyridoxine 5'-phosphate oxidase (reversible)
   hydrogen peroxide + pyridoxal 5'-phosphate + 0.230278 prot_Q6C946 -> oxygen + pyridoxine 5'-phosphate  (cytoplasm)
   Genes: YALI0D14322g

4. 4-hydroxy-L-threonine synthase
   4-(phosphonooxy)-L-threonine + H2O + 20.9355 prot_Q6C0N3 -> 4-hydroxy-L-threonine + phosphate  (cytoplasm)
   Genes: YALI0F23221g

5. pyridoxamine 5'-phosphate oxidase
   oxygen + H2O + pyridoxamine 5'-phosphate + 52.6258 prot_Q6C946 -> hydrogen peroxide + ammonium + pyridoxal 5'-phosphate  (cytoplasm)
   Genes: YALI0D14322g

6. pyridoxine oxidase
   oxygen + pyridoxine + 0.960631 prot_Q6C946 -> hydrogen peroxide + pyridoxal  (cytoplasm)
   Genes: YALI0D14322g

7. pyridoxal oxidase
   0.5 oxygen + 2 H2O + ammonium + pyridoxal + 0.30879 prot_Q6C946 -> 2 hydrogen peroxide + pyridoxamine  (cytoplasm)
   Genes: YALI0D14322g

Subsystem: Vitamin B6 metabolism